Reactions with no subsystem in Fimbriimonas ginsengisoli Gsoil 348 (part 1 of 2)
Subsystem of KBase model GCF_000724625.1, a genome-scale metabolic model of Fimbriimonas ginsengisoli Gsoil 348. It holds 204 reactions and 175 genes.

1. FACOAL160(ISO), EC 6.2.1.3
   ATP + CoA + fa6 -> PPi + AMP + fa6coa  (cytosol)
   Genes: OP10G_RS08265

2. isohexadecanoyl-1-acylglycerol-3-phosphate O-acyltransferase, EC 2.3.1.51
   fa6coa + 1-isohexadecanoyl-sn-glycerol 3-phosphate -> CoA + H+ + 1,2-diisohexadecanoyl-sn-glycerol 3-phosphate  (cytosol)
   Genes: OP10G_RS10805 and OP10G_RS23970

3. isohexadecanoyl-phosphatidate cytidylyltransferase, EC 2.7.7.41
   CTP + 1,2-diisohexadecanoyl-sn-glycerol 3-phosphate <-> PPi + H+ + CDP-1,2-diisohexadecanoylglycerol  (cytosol)
   Genes: OP10G_RS08680

4. isohexadecanoyl-Diacylglycerol kinase, EC 2.7.1.107
   ATP + 1,2-Diisohexadecanoyl-sn-glycerol <-> ADP + 1,2-diisohexadecanoyl-sn-glycerol 3-phosphate  (cytosol)
   Genes: OP10G_RS00945

5. isohexadecanoyl-glycerol-3-phosphate O-acyltransferase, EC 2.3.1.15
   Glycerol-3-phosphate + fa6coa -> CoA + 1-isohexadecanoyl-sn-glycerol 3-phosphate  (cytosol)
   Genes: OP10G_RS07140 and OP10G_RS16395

6. 14-methyl-pentadecanoyl-ACP:[acyl-carrier-protein] transferase, EC 2.3.1.0
   CoA + 2 H+ + 14-methyl-pentadecanoyl-ACP <-> fa6coa + ACP  (cytosol)
   Genes: OP10G_RS07415

7. [Acyl-carrier-protein] acetyltransferase
   CoA + Myristoyl-ACP <-> Myristoyl-CoA + ACP  (cytosol)
   Genes: OP10G_RS07415

8. myristoyl-glycerol-3-phosphate O-acyltransferase, EC 2.3.1.15
   Glycerol-3-phosphate + Myristoyl-CoA -> CoA + 1-tetradecanoyl-sn-glycerol 3-phosphate  (cytosol)
   Genes: OP10G_RS07140 and OP10G_RS16395

9. myristoyl-1-acylglycerol-3-phosphate O-acyltransferase, EC 2.3.1.51
   H+ + Myristoyl-CoA + 1-tetradecanoyl-sn-glycerol 3-phosphate -> CoA + 1,2-ditetradecanoyl-sn-glycerol 3-phosphate  (cytosol)
   Genes: OP10G_RS10805 and OP10G_RS23970

10. stearyl-ACP:[acyl-carrier-protein] transferase, EC 2.3.1.3
   CoA + H+ + Octodecanoyl-ACP <-> strcoa + ACP  (cytosol)
   Genes: OP10G_RS07415

11. stearoyl-1-acylglycerol-3-phosphate O-acyltransferase, EC 2.3.1.51
   H+ + strcoa + 1-octadecanoyl-sn-glycerol 3-phosphate -> CoA + 1,2-dioctadecanoyl-sn-glycerol 3-phosphate  (cytosol)
   Genes: OP10G_RS10805 and OP10G_RS23970

12. 13-methyl-tetra-decanoyl-ACP:[acyl-carrier-protein] transferase, EC 2.3.1.0
   CoA + 2 H+ + 13-methyl-tetra-decanoyl-ACP <-> fa3coa + ACP  (cytosol)
   Genes: OP10G_RS07415

13. isopentadecanoyl-glycerol-3-phosphate O-acyltransferase, EC 2.3.1.15
   Glycerol-3-phosphate + fa3coa -> CoA + 1-isopentadecanoyl-sn-glycerol 3-phosphate  (cytosol)
   Genes: OP10G_RS07140 and OP10G_RS16395

14. isopentadecanoyl-1-acylglycerol-3-phosphate O-acyltransferase, EC 2.3.1.51
   fa3coa + 1-isopentadecanoyl-sn-glycerol 3-phosphate -> CoA + H+ + 1,2-diisopentadecanoyl-sn-glycerol 3-phosphate  (cytosol)
   Genes: OP10G_RS10805 and OP10G_RS23970

15. isopentadecanoyl-Diacylglycerol kinase, EC 2.7.1.107
   ATP + 1,2-Diisopentadecanoyl-sn-glycerol <-> ADP + 1,2-diisopentadecanoyl-sn-glycerol 3-phosphate  (cytosol)
   Genes: OP10G_RS00945

16. isopentadecanoyl-phosphatidate cytidylyltransferase, EC 2.7.7.41
   CTP + 1,2-diisopentadecanoyl-sn-glycerol 3-phosphate <-> PPi + H+ + CDP-1,2-diisopentadecanoylglycerol  (cytosol)
   Genes: OP10G_RS08680

17. 2-methylbutanoyl-CoA:[acyl-carrier-protein] transferase, EC 2.3.1.0
   2-Methylbutyryl-CoA + ACP <-> CoA + H+ + 2-methylbutyryl-ACP  (cytosol)
   Genes: OP10G_RS07415

18. 4-methyl-3-oxo-hexanoyl-ACP:malonyl-[acyl-carrier-protein] C-acyltransferase (decarboxylating), EC 2.3.1.0
   Malonyl-acyl-carrierprotein- + 2-methylbutyryl-ACP -> CO2 + ACP + 4-methyl-3-oxo-hexanoyl-ACP  (cytosol)
   Genes: OP10G_RS11035 and OP10G_RS07145

19. 2-methylpropionyl-CoA:[acyl-carrier-protein] transferase, EC 2.3.1.0
   Isobutyryl-CoA + ACP <-> CoA + H+ + isobutyryl-ACP  (cytosol)
   Genes: OP10G_RS07415

20. 2-methylpropionyl-ACP:malonyl-[acyl-carrier-protein] C-acyltransferase (decarboxylating), EC 2.3.1.0
   Malonyl-acyl-carrierprotein- + isobutyryl-ACP -> CO2 + ACP + 4-methyl-3-oxo-pentanoyl-ACP  (cytosol)
   Genes: OP10G_RS11035 and OP10G_RS07145

21. 14-methyl-hexa-decanoyl-ACP:[acyl-carrier-protein] transferase, EC 2.3.1.0
   CoA + 2 H+ + 14-methyl-hexa-decanoyl-ACP <-> fa12coa + ACP  (cytosol)
   Genes: OP10G_RS07415

22. anteisoheptadecanoyl-1-acylglycerol-3-phosphate O-acyltransferase, EC 2.3.1.51
   fa12coa + 1-anteisoheptadecanoyl-sn-glycerol 3-phosphate -> CoA + H+ + 1,2-dianteisoheptadecanoyl-sn-glycerol 3-phosphate  (cytosol)
   Genes: OP10G_RS10805 and OP10G_RS23970

23. anteisoheptadecanoyl-Diacylglycerol kinase, EC 2.7.1.107
   ATP + 1,2-Dianteisoheptadecanoyl-sn-glycerol <-> ADP + 1,2-dianteisoheptadecanoyl-sn-glycerol 3-phosphate  (cytosol)
   Genes: OP10G_RS00945

24. anteisoheptadecanoyl-phosphatidate cytidylyltransferase, EC 2.7.7.41
   CTP + 1,2-dianteisoheptadecanoyl-sn-glycerol 3-phosphate <-> PPi + H+ + CDP-1,2-dianteisoheptadecanoylglycerol  (cytosol)
   Genes: OP10G_RS08680

25. anteisoheptadecanoyl-CDPdiacylglycerol-serine O-phosphatidyltransferase, EC 2.7.8.8
   L-Serine + CDP-1,2-dianteisoheptadecanoylglycerol -> CMP + 2 H+ + Dianteisoheptadecanoylphosphatidylserine  (cytosol)

26. anteisoheptadecanoyl-phosphatidylserine decarboxylase, EC 4.1.1.65
   2 H+ + Dianteisoheptadecanoylphosphatidylserine -> CO2 + Dianteisoheptadecanoylphosphatidylethanolamine  (cytosol)

27. GramNegativeBiomass auto biomass
   35.5403 H2O + 40.1102 ATP + 0.00309647 NAD + 0.00309647 NADP + 0.00309647 CoA + 0.00309647 FAD + 0.00309647 Pyridoxal phosphate + 0.00309647 S-Adenosyl-L-methionine + 0.219088 L-Glutamate + 0.00309647 Heme + 0.00309647 Mn2+ + 0.50987 Glycine + 0.00309647 Zn2+ + 0.427934 L-Alanine + 0.135407 GTP + 0.285438 L-Lysine + 0.200831 L-Aspartate + 0.00309647 GSH + 0.00309647 Sulfate + 0.246697 L-Arginine + 0.0841036 CTP + 0.219088 L-Glutamine + 0.179456 L-Serine + 0.00309647 TPP + 0.00309647 Cu2+ + 0.127801 L-Methionine + 0.0908319 UTP + 0.00309647 Ca2+ + 0.0472019 L-Tryptophan + 0.154519 L-Phenylalanine + 0.120677 L-Tyrosine + 0.0761465 L-Cysteine + 0.00309647 Tetrahydrofolate + 0.00309647 Cl- + 0.375389 L-Leucine + 0.0125588 dATP + 0.00309647 Putrescine + 0.0792636 L-Histidine + 0.184355 L-Proline + 0.200831 L-Asparagine + 0.00309647 Co2+ + 0.352233 L-Valine + 0.211073 L-Threonine + 0.00309647 Calomide + 0.00309647 10-Formyltetrahydrofolate + 0.00309647 K+ + 0.00309647 Riboflavin + 0.019479 dGTP + 0.00309647 Mg + 0.00309647 Spermidine + 0.241799 L-Isoleucine + 0.00309647 5-Methyltetrahydrofolate + 0.019479 dCTP + 0.0125588 TTP + 0.00309647 Siroheme + 0.0250106 Bactoprenyl diphosphate + 0.00309647 Fe2+ + 0.00309647 fe3 + 0.00309647 ACP + 0.00309647 2-Demethylmenaquinone 8 + 0.0250106 core oligosaccharide lipid A + 0.00309647 Menaquinone 8 + 0.010648 phosphatidylethanolamine dioctadecanoyl + 0.010648 Phosphatidylglycerol dioctadecanoyl + 0.00309647 Ubiquinone-8 + 0.0250106 Peptidoglycan polymer (n subunits) + 0.010648 Diisoheptadecanoylphosphatidylethanolamine + 0.010648 Dianteisoheptadecanoylphosphatidylethanolamine + 0.010648 Diisoheptadecanoylphosphatidylglycerol + 0.010648 Dianteisoheptadecanoylphosphatidylglycerol + 0.010648 Stearoylcardiolipin (B. subtilis) + 0.010648 Isoheptadecanoylcardiolipin (B. subtilis) + 0.010648 Anteisoheptadecanoylcardiolipin (B. subtilis) + Protein biosynthesis + DNA replication + RNA transcription -> 40 ADP + 39.9969 Phosphate + 0.484594 PPi + 40 H+ + 0.00309647 Dimethylbenzimidazole + 0.00309647 Cobinamide + Biomass + 0.00309647 apo-ACP + 0.0250106 Peptidoglycan polymer (n-1 subunits)  (cytosol)

28. Teichoic acid (glucose substituted) export, EC 3.6.3.40
   Prenol-45n teichoic acid-glucose substituted + Peptidoglycan polymer (n-1 subunits) <-> H+ + Undecaprenylphosphate + glycerol teichoic acid (n=45), linked, glucose substituted  (cytosol)
   Genes: OP10G_RS21485

29. Teichoic acid (unsubstituted) export, EC 3.6.3.40
   Prenol-45n teichoic acid + Peptidoglycan polymer (n-1 subunits) <-> H+ + Undecaprenylphosphate + glycerol teichoic acid (n=45), linked, unsubstituted  (cytosol)
   Genes: OP10G_RS21485

30. Teichoic acid (D-alanine substituted) export, EC 3.6.3.40
   Prenol-45n teichoic acid-alanine substituted + Peptidoglycan polymer (n-1 subunits) <-> H+ + Undecaprenylphosphate + glycerol teichoic acid (n=45), linked, D-ala substituted  (cytosol)
   Genes: OP10G_RS21485

31. Peptidoglycan subunit synthesis
   Undecaprenyl-diphospho-N-acetylmuramoyl--N-acetylglucosamine-L-ala-D-glu-meso-2-6-diaminopimeloyl-D-ala-D-ala + Peptidoglycan polymer (n-1 subunits) <-> Bactoprenyl diphosphate + Peptidoglycan polymer (n subunits)  (cytosol)
   Genes: OP10G_RS17630

32. anteisoheptadecanoyl-CDPdiacylglycerol:sn-glycerol-3-phosphate 3-phosphatidyltransferase, EC 2.7.8.5
   Glycerol-3-phosphate + CDP-1,2-dianteisoheptadecanoylglycerol -> CMP + Dianteisoheptadecanoylphosphatidylglycerophosphate  (cytosol)

33. anteisoheptadecanoyl-Phosphatidylglycerophosphate phosphohydrolase, EC 3.1.3.27
   H2O + Dianteisoheptadecanoylphosphatidylglycerophosphate -> Phosphate + H+ + Dianteisoheptadecanoylphosphatidylglycerol  (cytosol)

34. anteisoheptadecanoyl-cardiolipin synthase
   2 Dianteisoheptadecanoylphosphatidylglycerol -> Glycerol + Anteisoheptadecanoylcardiolipin (B. subtilis)  (cytosol)

35. anteisoheptadecanoyl-glycerol-3-phosphate O-acyltransferase, EC 2.3.1.15
   Glycerol-3-phosphate + fa12coa -> CoA + 1-anteisoheptadecanoyl-sn-glycerol 3-phosphate  (cytosol)
   Genes: OP10G_RS07140 and OP10G_RS16395

36. 12-methyl-tetra-decanoyl-ACP:[acyl-carrier-protein] transferase, EC 2.3.1.0
   CoA + 2 H+ + 12-methyl-tetra-decanoyl-ACP <-> fa4coa + ACP  (cytosol)
   Genes: OP10G_RS07415

37. anteisopentadecanoyl-glycerol-3-phosphate O-acyltransferase, EC 2.3.1.15
   Glycerol-3-phosphate + fa4coa -> CoA + 1-anteisopentadecanoyl-sn-glycerol 3-phosphate  (cytosol)
   Genes: OP10G_RS07140 and OP10G_RS16395

38. anteisopentadecanoyl-1-acylglycerol-3-phosphate O-acyltransferase, EC 2.3.1.51
   fa4coa + 1-anteisopentadecanoyl-sn-glycerol 3-phosphate -> CoA + H+ + 1,2-dianteisopentadecanoyl-sn-glycerol 3-phosphate  (cytosol)
   Genes: OP10G_RS10805 and OP10G_RS23970

39. anteisopentadecanoyl-phosphatidate cytidylyltransferase, EC 2.7.7.41
   CTP + 1,2-dianteisopentadecanoyl-sn-glycerol 3-phosphate <-> PPi + H+ + CDP-1,2-dianteisopentadecanoylglycerol  (cytosol)
   Genes: OP10G_RS08680

40. anteisopentadecanoyl-Diacylglycerol kinase, EC 2.7.1.107
   ATP + 1,2-Dianteisopentadecanoyl-sn-glycerol <-> ADP + 1,2-dianteisopentadecanoyl-sn-glycerol 3-phosphate  (cytosol)
   Genes: OP10G_RS00945

41. 12-methyl-tridecanoyl-ACP:[acyl-carrier-protein] transferase, EC 2.3.1.0
   CoA + 2 H+ + 12-methyl-tridecanoyl-ACP <-> fa1coa + ACP  (cytosol)
   Genes: OP10G_RS07415

42. isotetradecanoyl-1-acylglycerol-3-phosphate O-acyltransferase, EC 2.3.1.51
   fa1coa + 1-isotetradecanoyl-sn-glycerol 3-phosphate -> CoA + H+ + 1,2-diisotetradecanoyl-sn-glycerol 3-phosphate  (cytosol)
   Genes: OP10G_RS10805 and OP10G_RS23970

43. isotetradecanoyl-phosphatidate cytidylyltransferase, EC 2.7.7.41
   CTP + 1,2-diisotetradecanoyl-sn-glycerol 3-phosphate <-> PPi + H+ + CDP-1,2-diisotetradecanoylglycerol  (cytosol)
   Genes: OP10G_RS08680

44. isotetradecanoyl-Diacylglycerol kinase, EC 2.7.1.107
   ATP + 1,2-Diisotetradecanoyl-sn-glycerol <-> ADP + 1,2-diisotetradecanoyl-sn-glycerol 3-phosphate  (cytosol)
   Genes: OP10G_RS00945

45. isotetradecanoyl-glycerol-3-phosphate O-acyltransferase, EC 2.3.1.15
   Glycerol-3-phosphate + fa1coa -> CoA + 1-isotetradecanoyl-sn-glycerol 3-phosphate  (cytosol)
   Genes: OP10G_RS07140 and OP10G_RS16395

46. 15-methyl-hexa-decanoyl-ACP:[acyl-carrier-protein] transferase, EC 2.3.1.0
   CoA + 2 H+ + 15-methyl-hexa-decanoyl-ACP <-> fa11coa + ACP  (cytosol)
   Genes: OP10G_RS07415

47. isoheptadecanoyl-glycerol-3-phosphate O-acyltransferase, EC 2.3.1.15
   Glycerol-3-phosphate + fa11coa -> CoA + 1-isoheptadecanoyl-sn-glycerol 3-phosphate  (cytosol)
   Genes: OP10G_RS07140 and OP10G_RS16395

48. isoheptadecanoyl-1-acylglycerol-3-phosphate O-acyltransferase, EC 2.3.1.51
   fa11coa + 1-isoheptadecanoyl-sn-glycerol 3-phosphate -> CoA + H+ + 1,2-diisoheptadecanoyl-sn-glycerol 3-phosphate  (cytosol)
   Genes: OP10G_RS10805 and OP10G_RS23970

49. isoheptadecanoyl-Diacylglycerol kinase, EC 2.7.1.107
   ATP + 1,2-Diisoheptadecanoyl-sn-glycerol <-> ADP + 1,2-diisoheptadecanoyl-sn-glycerol 3-phosphate  (cytosol)
   Genes: OP10G_RS00945

50. isoheptadecanoyl-phosphatidate cytidylyltransferase, EC 2.7.7.41
   CTP + 1,2-diisoheptadecanoyl-sn-glycerol 3-phosphate <-> PPi + H+ + CDP-1,2-diisoheptadecanoylglycerol  (cytosol)
   Genes: OP10G_RS08680

51. isoheptadecanoyl-CDPdiacylglycerol:sn-glycerol-3-phosphate 3-phosphatidyltransferase, EC 2.7.8.5
   Glycerol-3-phosphate + CDP-1,2-diisoheptadecanoylglycerol -> CMP + Diisoheptadecanoylphosphatidylglycerophosphate  (cytosol)

52. isoheptadecanoyl-Phosphatidylglycerophosphate phosphohydrolase, EC 3.1.3.27
   H2O + Diisoheptadecanoylphosphatidylglycerophosphate -> Phosphate + H+ + Diisoheptadecanoylphosphatidylglycerol  (cytosol)

53. isoheptadecanoyl-cardiolipin synthase
   2 Diisoheptadecanoylphosphatidylglycerol -> Glycerol + Isoheptadecanoylcardiolipin (B. subtilis)  (cytosol)

54. isoheptadecanoyl-CDPdiacylglycerol-serine O-phosphatidyltransferase, EC 2.7.8.8
   L-Serine + CDP-1,2-diisoheptadecanoylglycerol -> CMP + 2 H+ + Diisoheptadecanoylphosphatidylserine  (cytosol)

55. isoheptadecanoyl-phosphatidylserine decarboxylase, EC 4.1.1.65
   2 H+ + Diisoheptadecanoylphosphatidylserine -> CO2 + Diisoheptadecanoylphosphatidylethanolamine  (cytosol)

56. 3-methylbutanoyl-CoA:[acyl-carrier-protein] transferase, EC 2.3.1.0
   Isovaleryl-CoA + ACP <-> CoA + H+ + isovaleryl-ACP  (cytosol)
   Genes: OP10G_RS07415

57. 3-methylbutanoyl-ACP:malonyl-[acyl-carrier-protein] C-acyltransferase (decarboxylating), EC 2.3.1.0
   Malonyl-acyl-carrierprotein- + isovaleryl-ACP -> CO2 + ACP + 5-methyl-3-oxo-hexanoyl-ACP  (cytosol)
   Genes: OP10G_RS11035 and OP10G_RS07145

58. 5-methyl-3-oxo-hexanoyl-ACP:NADP+ oxidoreductase, EC 1.1.1.0
   NADPH + H+ + 5-methyl-3-oxo-hexanoyl-ACP <-> NADP + 5-methyl-3-hydroxy-hexanoyl-ACP  (cytosol)
   Genes: OP10G_RS19510 and OP10G_RS12670 and OP10G_RS11590 and OP10G_RS02870 and OP10G_RS19085 and OP10G_RS16705 and OP10G_RS17360 and OP10G_RS22615 and OP10G_RS05735 and OP10G_RS14370 and OP10G_RS06055 and OP10G_RS07275

59. 5-methyl-3-hydroxy-hexanoyl-ACP hydro-lyase, EC 4.2.1.0
   5-methyl-3-hydroxy-hexanoyl-ACP -> H2O + 5-methyl-trans-hex-2-enoyl-ACP  (cytosol)

60. 5-methyl-trans-hex-2-enoyl-ACP:NAD+ oxidoreductase (A-specific), EC 1.3.1.0
   NADH + H+ + 5-methyl-trans-hex-2-enoyl-ACP -> NAD + 5-methyl-hexanoyl-ACP  (cytosol)
   Genes: OP10G_RS11180

61. 5-methyl-hexanoyl-ACP:malonyl-[acyl-carrier-protein] C-acyltransferase (decarboxylating), EC 2.3.1.0
   Malonyl-acyl-carrierprotein- + 5-methyl-hexanoyl-ACP -> CO2 + ACP + 7-methyl-3-oxo-octanoyl-ACP  (cytosol)
   Genes: OP10G_RS11035 and OP10G_RS07145

62. 7-methyl-3-oxo-octanoyl-ACP:NADP+ oxidoreductase, EC 1.1.1.0
   NADPH + H+ + 7-methyl-3-oxo-octanoyl-ACP <-> NADP + 7-methyl-3-hydroxy-octanoyl-ACP  (cytosol)
   Genes: OP10G_RS11590 and OP10G_RS12670 and OP10G_RS19085 and OP10G_RS02870 and OP10G_RS19510 and OP10G_RS16705 and OP10G_RS05735 and OP10G_RS22615 and OP10G_RS17360 and OP10G_RS14370 and OP10G_RS06055 and OP10G_RS07275

63. 7-methyl-3-hydroxy-octanoyl-ACP hydro-lyase, EC 4.2.1.0
   7-methyl-3-hydroxy-octanoyl-ACP -> H2O + 7-methyl-trans-oct-2-enoyl-ACP  (cytosol)

64. 7-methyl-trans-oct-2-enoyl-ACP:NAD+ oxidoreductase (A-specific), EC 1.3.1.0
   NADH + H+ + 7-methyl-trans-oct-2-enoyl-ACP -> NAD + 7-methyl-octanoyl-ACP  (cytosol)
   Genes: OP10G_RS11180

65. 7-methyl-octanoyl-ACP:malonyl-[acyl-carrier-protein] C-acyltransferase (decarboxylating), EC 2.3.1.0
   Malonyl-acyl-carrierprotein- + 7-methyl-octanoyl-ACP -> CO2 + ACP + 9-methyl-3-oxo-decanoyl-ACP  (cytosol)
   Genes: OP10G_RS11035 and OP10G_RS07145

66. 9-methyl-3-oxo-decanoyl-ACP:NADP+ oxidoreductase, EC 1.1.1.0
   NADPH + H+ + 9-methyl-3-oxo-decanoyl-ACP <-> NADP + 9-methyl-3-hydroxy-decanoyl-ACP  (cytosol)
   Genes: OP10G_RS11590 and OP10G_RS19510 and OP10G_RS19085 and OP10G_RS02870 and OP10G_RS12670 and OP10G_RS16705 and OP10G_RS05735 and OP10G_RS22615 and OP10G_RS17360 and OP10G_RS14370 and OP10G_RS06055 and OP10G_RS07275

67. 9-methyl-3-hydroxy-decanoyl-ACP hydro-lyase, EC 4.2.1.0
   9-methyl-3-hydroxy-decanoyl-ACP -> H2O + 9-methyl-trans-dec-2-enoyl-ACP  (cytosol)

68. 9-methyl-trans-dec-2-enoyl-ACP:NAD+ oxidoreductase (A-specific), EC 1.3.1.0
   NADH + H+ + 9-methyl-trans-dec-2-enoyl-ACP -> NAD + 9-methyl-decanoyl-ACP  (cytosol)
   Genes: OP10G_RS11180

69. 9-methyl-decanoyl-ACP:malonyl-[acyl-carrier-protein] C-acyltransferase (decarboxylating), EC 2.3.1.0
   Malonyl-acyl-carrierprotein- + 9-methyl-decanoyl-ACP -> CO2 + ACP + 11-methyl-3-oxo-dodecanoyl-ACP  (cytosol)
   Genes: OP10G_RS11035 and OP10G_RS07145

70. 11-methyl-3-oxo-dodecanoyl-ACP:NADP+ oxidoreductase, EC 1.1.1.0
   NADPH + H+ + 11-methyl-3-oxo-dodecanoyl-ACP <-> NADP + 11-methyl-3-hydroxy-dodecanoyl-ACP  (cytosol)
   Genes: OP10G_RS11590 and OP10G_RS12670 and OP10G_RS19085 and OP10G_RS19510 and OP10G_RS02870 and OP10G_RS16705 and OP10G_RS05735 and OP10G_RS22615 and OP10G_RS17360 and OP10G_RS14370 and OP10G_RS06055 and OP10G_RS07275

71. 11-methyl-3-hydroxy-dodecanoyl-ACP hydro-lyase, EC 4.2.1.0
   11-methyl-3-hydroxy-dodecanoyl-ACP -> H2O + 11-methyl-trans-dodec-2-enoyl-ACP  (cytosol)

72. 11-methyl-trans-dodec-2-enoyl-ACP:NAD+ oxidoreductase (A-specific), EC 1.3.1.0
   NADH + H+ + 11-methyl-trans-dodec-2-enoyl-ACP -> NAD + 11-methyl-dodecanoyl-ACP  (cytosol)
   Genes: OP10G_RS11180

73. 11-methyl-dodecanoyl-ACP:malonyl-[acyl-carrier-protein] C-acyltransferase (decarboxylating), EC 2.3.1.0
   Malonyl-acyl-carrierprotein- + 11-methyl-dodecanoyl-ACP -> CO2 + ACP + 13-methyl-3-oxo-tetra-decanoyl-ACP  (cytosol)
   Genes: OP10G_RS11035 and OP10G_RS07145

74. 13-methyl-3-oxo-tetra-decanoyl-ACP:NADP+ oxidoreductase, EC 1.1.1.0
   NADPH + H+ + 13-methyl-3-oxo-tetra-decanoyl-ACP <-> NADP + 13-methyl-3-hydroxy-tetra-decanoyl-ACP  (cytosol)
   Genes: OP10G_RS11590 and OP10G_RS12670 and OP10G_RS19085 and OP10G_RS02870 and OP10G_RS19510 and OP10G_RS16705 and OP10G_RS05735 and OP10G_RS22615 and OP10G_RS17360 and OP10G_RS14370 and OP10G_RS06055 and OP10G_RS07275

75. 13-methyl-3-hydroxy-tetra-decanoyl-ACP hydro-lyase, EC 4.2.1.0
   13-methyl-3-hydroxy-tetra-decanoyl-ACP -> H2O + 13-methyl-trans-tetra-dec-2-enoyl-ACP  (cytosol)

76. 13-methyl-trans-tetra-dec-2-enoyl-ACP:NAD+ oxidoreductase (A-specific), EC 1.3.1.0
   NADH + H+ + 13-methyl-trans-tetra-dec-2-enoyl-ACP -> NAD + 13-methyl-tetra-decanoyl-ACP  (cytosol)
   Genes: OP10G_RS11180

77. 13-methyl-tetra-decanoyl-ACP:malonyl-[acyl-carrier-protein] C-acyltransferase (decarboxylating), EC 2.3.1.0
   Malonyl-acyl-carrierprotein- + 13-methyl-tetra-decanoyl-ACP -> CO2 + ACP + 15-methyl-3-oxo-hexa-decanoyl-ACP  (cytosol)
   Genes: OP10G_RS11035 and OP10G_RS07145

78. 15-methyl-3-oxo-hexa-decanoyl-ACP:NADP+ oxidoreductase, EC 1.1.1.0
   NADPH + H+ + 15-methyl-3-oxo-hexa-decanoyl-ACP <-> NADP + 15-methyl-3-hydroxy-hexa-decanoyl-ACP  (cytosol)
   Genes: OP10G_RS11590 and OP10G_RS12670 and OP10G_RS19085 and OP10G_RS19510 and OP10G_RS02870 and OP10G_RS16705 and OP10G_RS05735 and OP10G_RS22615 and OP10G_RS17360 and OP10G_RS14370 and OP10G_RS06055 and OP10G_RS07275

79. 15-methyl-3-hydroxy-hexa-decanoyl-ACP hydro-lyase, EC 4.2.1.0
   15-methyl-3-hydroxy-hexa-decanoyl-ACP -> H2O + 15-methyl-trans-hexa-dec-2-enoyl-ACP  (cytosol)

80. 15-methyl-trans-hexa-dec-2-enoyl-ACP:NAD+ oxidoreductase (A-specific), EC 1.3.1.0
   NADH + H+ + 15-methyl-trans-hexa-dec-2-enoyl-ACP -> NAD + 15-methyl-hexa-decanoyl-ACP  (cytosol)
   Genes: OP10G_RS11180

81. 4-methyl-3-oxo-pentanoyl-ACP:NADP+ oxidoreductase, EC 1.1.1.0
   NADPH + H+ + 4-methyl-3-oxo-pentanoyl-ACP <-> NADP + 4-methyl-3-hydroxy-pentanoyl-ACP  (cytosol)
   Genes: OP10G_RS11590 and OP10G_RS19510 and OP10G_RS19085 and OP10G_RS02870 and OP10G_RS12670 and OP10G_RS16705 and OP10G_RS05735 and OP10G_RS22615 and OP10G_RS17360 and OP10G_RS14370 and OP10G_RS06055 and OP10G_RS07275

82. 4-methyl-3-oxo-hexanoyl-ACP:NADP+ oxidoreductase, EC 1.1.1.0
   NADPH + H+ + 4-methyl-3-oxo-hexanoyl-ACP <-> NADP + 4-methyl-3-hydroxy-hexanoyl-ACP  (cytosol)
   Genes: OP10G_RS11590 and OP10G_RS12670 and OP10G_RS19085 and OP10G_RS02870 and OP10G_RS19510 and OP10G_RS16705 and OP10G_RS05735 and OP10G_RS22615 and OP10G_RS17360 and OP10G_RS14370 and OP10G_RS06055 and OP10G_RS07275

83. 4-methyl-3-hydroxy-hexanoyl-ACP hydro-lyase, EC 4.2.1.0
   4-methyl-3-hydroxy-hexanoyl-ACP -> H2O + 4-methyl-trans-hex-2-enoyl-ACP  (cytosol)

84. 4-methyl-trans-hex-2-enoyl-ACP:NAD+ oxidoreductase (A-specific), EC 1.3.1.0
   NADH + H+ + 4-methyl-trans-hex-2-enoyl-ACP -> NAD + 4-methyl-hexanoyl-ACP  (cytosol)
   Genes: OP10G_RS11180

85. 4-methyl-hexanoyl-ACP:malonyl-[acyl-carrier-protein] C-acyltransferase (decarboxylating), EC 2.3.1.0
   Malonyl-acyl-carrierprotein- + 4-methyl-hexanoyl-ACP -> CO2 + ACP + 6-methyl-3-oxo-octanoyl-ACP  (cytosol)
   Genes: OP10G_RS11035 and OP10G_RS07145

86. 6-methyl-3-oxo-octanoyl-ACP:NADP+ oxidoreductase, EC 1.1.1.0
   NADPH + H+ + 6-methyl-3-oxo-octanoyl-ACP <-> NADP + 6-methyl-3-hydroxy-octanoyl-ACP  (cytosol)
   Genes: OP10G_RS11590 and OP10G_RS12670 and OP10G_RS19085 and OP10G_RS02870 and OP10G_RS19510 and OP10G_RS16705 and OP10G_RS05735 and OP10G_RS22615 and OP10G_RS17360 and OP10G_RS14370 and OP10G_RS06055 and OP10G_RS07275

87. 6-methyl-3-hydroxy-octanoyl-ACP hydro-lyase, EC 4.2.1.0
   6-methyl-3-hydroxy-octanoyl-ACP -> H2O + 6-methyl-trans-oct-2-enoyl-ACP  (cytosol)

88. 6-methyl-trans-oct-2-enoyl-ACP:NAD+ oxidoreductase (A-specific), EC 1.3.1.0
   NADH + H+ + 6-methyl-trans-oct-2-enoyl-ACP -> NAD + 6-methyl-octanoyl-ACP  (cytosol)
   Genes: OP10G_RS11180

89. 6-methyl-octanoyl-ACP:malonyl-[acyl-carrier-protein] C-acyltransferase (decarboxylating), EC 2.3.1.0
   Malonyl-acyl-carrierprotein- + 6-methyl-octanoyl-ACP -> CO2 + ACP + 8-methyl-3-oxo-decanoyl-ACP  (cytosol)
   Genes: OP10G_RS11035 and OP10G_RS07145

90. 8-methyl-3-oxo-decanoyl-ACP:NADP+ oxidoreductase, EC 1.1.1.0
   NADPH + H+ + 8-methyl-3-oxo-decanoyl-ACP <-> NADP + 8-methyl-3-hydroxy-decanoyl-ACP  (cytosol)
   Genes: OP10G_RS11590 and OP10G_RS19510 and OP10G_RS19085 and OP10G_RS02870 and OP10G_RS12670 and OP10G_RS16705 and OP10G_RS05735 and OP10G_RS22615 and OP10G_RS17360 and OP10G_RS14370 and OP10G_RS06055 and OP10G_RS07275

91. 8-methyl-3-hydroxy-decanoyl-ACP hydro-lyase, EC 4.2.1.0
   8-methyl-3-hydroxy-decanoyl-ACP -> H2O + 8-methyl-trans-dec-2-enoyl-ACP  (cytosol)

92. 8-methyl-trans-dec-2-enoyl-ACP:NAD+ oxidoreductase (A-specific), EC 1.3.1.0
   NADH + H+ + 8-methyl-trans-dec-2-enoyl-ACP -> NAD + 8-methyl-decanoyl-ACP  (cytosol)
   Genes: OP10G_RS11180

93. 8-methyl-decanoyl-ACP:malonyl-[acyl-carrier-protein] C-acyltransferase (decarboxylating), EC 2.3.1.0
   Malonyl-acyl-carrierprotein- + 8-methyl-decanoyl-ACP -> CO2 + ACP + 10-methyl-3-oxo-dodecanoyl-ACP  (cytosol)
   Genes: OP10G_RS11035 and OP10G_RS07145

94. 10-methyl-3-oxo-dodecanoyl-ACP:NADP+ oxidoreductase, EC 1.1.1.0
   NADPH + H+ + 10-methyl-3-oxo-dodecanoyl-ACP <-> NADP + 10-methyl-3-hydroxy-dodecanoyl-ACP  (cytosol)
   Genes: OP10G_RS11590 and OP10G_RS12670 and OP10G_RS19085 and OP10G_RS19510 and OP10G_RS02870 and OP10G_RS16705 and OP10G_RS05735 and OP10G_RS22615 and OP10G_RS17360 and OP10G_RS14370 and OP10G_RS06055 and OP10G_RS07275

95. 10-methyl-3-hydroxy-dodecanoyl-ACP hydro-lyase, EC 4.2.1.0
   10-methyl-3-hydroxy-dodecanoyl-ACP -> H2O + 10-methyl-trans-dodec-2-enoyl-ACP  (cytosol)